One subsystem of GFM_MEintmetabat1363_SEED_model (celawson87/reverseEcology), a genome-scale metabolic model of an organism or community that the file does not name: 12 reactions and 16 genes.
The model file names no subsystems; reactions are grouped by the subsystem or pathway that their identifiers have in BiGG, VMH, KEGG or MetaCyc, so a group may be only a fragment of its pathway.

1. 2-Phospho-D-glycerate hydro-lyase, EC 4.2.1.11
   2-Phospho-D-glycerate <=> H2O + Phosphoenolpyruvate  (cytosol_0)
   Genes: kb|g.236098.CDS.194

2. ATP:pyruvate O2-phosphotransferase, EC 2.7.1.40
   ATP + Pyruvate <=> Phosphoenolpyruvate + ADP  (cytosol_0)
   Genes: kb|g.236098.CDS.604

3. D-Glyceraldehyde-3-phosphate:NAD+ oxidoreductase(phosphorylating), EC 1.2.1.13
   Glyceraldehyde3-phosphate + Phosphate + NAD <=> NADH + 1,3-Bisphospho-D-glycerate  (cytosol_0)
   Genes: kb|g.236098.CDS.399

4. ATP:3-phospho-D-glycerate 1-phosphotransferase, EC 2.7.2.3
   H+ + ATP + 3-Phosphoglycerate <=> ADP + 1,3-Bisphospho-D-glycerate  (cytosol_0)
   Genes: kb|g.236098.CDS.398

5. Ethanol:NAD+ oxidoreductase, EC 1.1.1.1
   Ethanol + NAD <=> H+ + NADH + Acetaldehyde  (cytosol_0)
   Genes: kb|g.236098.CDS.779

6. Acetaldehyde:NAD+ oxidoreductase, EC 1.2.1.3
   H2O + NAD + Acetaldehyde => 2 H+ + NADH + Acetate  (cytosol_0)
   Genes: kb|g.236098.CDS.73 or kb|g.236098.CDS.359 or kb|g.236098.CDS.72 or kb|g.236098.CDS.64 or kb|g.236098.CDS.63

7. 2-Phospho-D-glycerate 2,3-phosphomutase, EC 5.4.2.4
   2-Phospho-D-glycerate <=> 3-Phosphoglycerate  (cytosol_0)
   Genes: kb|g.236098.CDS.249

8. alpha-D-Glucose 6-phosphate ketol-isomerase, EC 5.1.3.15
   D-glucose-6-phosphate <=> beta-D-Glucose 6-phosphate  (cytosol_0)
   Genes: kb|g.236098.CDS.394

9. beta-D-Glucose 6-phosphate ketol-isomerase, EC 5.3.1.9
   beta-D-Glucose 6-phosphate <=> D-fructose-6-phosphate  (cytosol_0)
   Genes: kb|g.236098.CDS.394

10. D-Glyceraldehyde-3-phosphate ketol-isomerase, EC 5.3.1.1
   Glyceraldehyde3-phosphate <=> Glycerone-phosphate  (cytosol_0)
   Genes: kb|g.236098.CDS.397

11. pyruvate:thiamin diphosphate acetaldehydetransferase, EC 2.2.1.6
   H+ + Pyruvate + TPP => 2-Hydroxyethyl-ThPP + CO2  (cytosol_0)
   Genes: (kb|g.236098.CDS.232 and kb|g.236098.CDS.233) or kb|g.236098.CDS.708

12. 2-(alpha-Hydroxyethyl)thiamine diphosphate:lipoamide, EC 1.2.4.1
   Lipoamide + 2-Hydroxyethyl-ThPP <=> S-Acetyldihydrolipoamide + TPP  (cytosol_0)
   Genes: kb|g.236098.CDS.708

Subsystem: Glycolysis / Gluconeogenesis